Glycerophospholipid metabolism in Lactobacillus rhamnosus ATCC 21052 (part 1 of 2)
Subsystem of AGORA2 Lactobacillus rhamnosus ATCC 21052, a genome-scale metabolic model of Lactobacillus rhamnosus ATCC 21052, version 2.01. It holds 174 reactions and 56 genes.
Reactions are grouped by the subsystem they have in other AGORA2 strains.

- 14-methyl-hexa-decanoyl-ACP + CoA <=> acyl carrier protein + fa12coa,Anteiso-C17:0 CoA Anteisoheptadecanoyl-CoA in the cytoplasm. 14-methyl-hexa-decanoyl-ACP[acyl-carrier-protein] transferase (EC 2.3.1.180), encoded by HMPREF0541_RS01840.
- 2-methylbutanoyl-CoA(4-) + acyl carrier protein <=> 2-methylbutanoyl-ACP,2-methylbutyryl-ACP + CoA in the cytoplasm. 2-methylbutanoyl-CoA[acyl-carrier-protein] transferase (EC 2.3.1.180), encoded by HMPREF0541_RS01840.
- 12-methyl-tetra-decanoyl-ACP + CoA <=> acyl carrier protein + fa4coa,Anteiso-C15:0 CoA Anteisopentadecanoyl-CoA in the cytoplasm. 12-methyl-tetra-decanoyl-ACP[acyl-carrier-protein] transferase (EC 2.3.1.180), encoded by HMPREF0541_RS01840.
- acyl carrier protein + isobutyryl-CoA(4-) <=> 2-methylpropionyl-ACP,isobutyryl-ACP + CoA in the cytoplasm. 2-methylpropionyl-CoA[acyl-carrier-protein] transferase (EC 2.3.1.180), encoded by HMPREF0541_RS01840.
- 14-methyl-pentadecanoyl-ACP + CoA <=> acyl carrier protein + fa6coa,Iso-C16:0 CoA Isohexadecanoyl-CoA in the cytoplasm. 14-methyl-pentadecanoyl-ACP[acyl-carrier-protein] transferase (EC 2.3.1.180), encoded by HMPREF0541_RS01840.
- 15-methyl-hexa-decanoyl-ACP + CoA <=> acyl carrier protein + fa11coa, Iso-C17:0 CoA Isoheptadecanoyl-CoA in the cytoplasm. 15-methyl-hexa-decanoyl-ACP[acyl-carrier-protein] transferase (EC 2.3.1.180), encoded by HMPREF0541_RS01840.
- 13-methyl-tetra-decanoyl-ACP + CoA <=> acyl carrier protein + fa3coa,Iso-C15:0 CoA Isopentadecanoyl-CoA in the cytoplasm. 13-methyl-tetra-decanoyl-ACP[acyl-carrier-protein] transferase (EC 2.3.1.180), encoded by HMPREF0541_RS01840.
- 12-methyl-tridecanoyl-ACP + CoA <=> acyl carrier protein + fa1coa,Iso-C14:0 CoA Isotetradecanoyl-CoA in the cytoplasm. 12-methyl-tridecanoyl-ACP[acyl-carrier-protein] transferase (EC 2.3.1.180), encoded by HMPREF0541_RS01840.
- acyl carrier protein + Isovaleryl-CoA <=> 3-methylbutanoyl-ACP,isovaleryl-ACP + CoA in the cytoplasm. 3-methylbutanoyl-CoA[acyl-carrier-protein] transferase (EC 2.3.1.180), encoded by HMPREF0541_RS01840.
- CoA + Palmitoyl-ACP (n-C16:0ACP) <=> acyl carrier protein + Palmitoyl-CoA (n-C16:0CoA) in the cytoplasm. hexadecanoyl-ACP[acyl-carrier-protein] transferase (EC 2.3.1.180), encoded by HMPREF0541_RS01840.
- CoA + Octadecanoyl-ACP (n-C18:0ACP) <=> acyl carrier protein + Stearoyl-CoA (n-C18:0CoA) in the cytoplasm. stearyl-ACP[acyl-carrier-protein] transferase (EC 2.3.1.180), encoded by HMPREF0541_RS01840.
- CoA + Myristoyl-ACP (n-C14:0ACP) <=> acyl carrier protein + Tetradecanoyl-CoA (n-C14:0CoA) in the cytoplasm. tetradecanoyl-ACP[acyl-carrier-protein] transferase (EC 2.3.1.180), encoded by HMPREF0541_RS01840.
- 1-tetradecanoyl-sn-glycerol 3-phosphate + Tetradecanoyl-CoA (n-C14:0CoA) => CoA + 1,2-ditetradecanoyl-sn-glycerol 3-phosphate in the cytoplasm. myristoyl-1-acylglycerol-3-phosphate O-acyltransferase (EC 2.3.1.51), encoded by HMPREF0541_RS06460 or WP_005711815.1 or WP_005711821.1 or EL173_RS08335.
- CTP + H+ + 1,2-ditetradecanoyl-sn-glycerol 3-phosphate => CDP-1,2-ditetradecanoylglycerol + Diphosphate in the cytoplasm. CDP-diacylglycerol synthetase (n-C14:0) (EC 2.7.7.41), encoded by WP_005711688.1 or HMPREF0541_RS06420.
- CDP-1,2-ditetradecanoylglycerol + Glycerol 3-phosphate => CMP + H+ + Phosphatidylglycerophosphate (ditetradecanoyl, n-C14:0) in the cytoplasm. Phosphatidylglycerol synthase (n-C14:0) (EC 2.7.8.5), encoded by WP_005713297.1 or HMPREF0541_RS01050.
- H2O + Phosphatidylglycerophosphate (ditetradecanoyl, n-C14:0) => Phosphatidylglycerol (ditetradecanoyl, n-C14:0) + phosphate in the cytoplasm. phosphatidylglycerol phosphate phosphatase (n-C14:0) (EC 3.1.3.27), encoded by EL173_RS04050.
- 2 Phosphatidylglycerol (ditetradecanoyl, n-C14:0) <=> cardiolipin (tetratetradecanoyl, n-C14:0) + Glycerol in the cytoplasm. myristoyl-cardiolipin synthase (EC 2.7.8.-), encoded by HMPREF0541_RS11655 or HMPREF0541_RS10190.
- 2 Phosphatidylglycerol (dihexadecanoyl, n-C16:0) <=> cardiolipin (tetrahexadecanoyl, n-C16:0) + Glycerol in the cytoplasm. palmitoyl-cardiolipin synthase (EC 2.7.8.-), encoded by HMPREF0541_RS10190 or HMPREF0541_RS11655.
- 2 Phosphatidylglycerol (dioctadecanoyl, n-C18:0) <=> cardiolipin (tetraoctadecanoyl, n-C18:0) + Glycerol in the cytoplasm. stearoyl-cardiolipin synthase (EC 2.7.8.-), encoded by HMPREF0541_RS11655 or HMPREF0541_RS10190.
- 2 Phosphatidylglycerol (12-methyl-tetradecanoyl, anteiso-C15) <=> cardiolipin (12-methyl-tetradecanoyl, anteiso-C15) + Glycerol in the cytoplasm. anteisopentadecanoyl-cardiolipin synthase (EC 2.7.8.-), encoded by HMPREF0541_RS11655 or HMPREF0541_RS10190.
- 2 Phosphatidylglycerol (14-methyl-hexadecanoyl, anteiso-C17) <=> cardiolipin (14-methyl-hexadecanoyl, anteiso-C17) + Glycerol in the cytoplasm. anteisoheptadecanoyl-cardiolipin synthase (EC 2.7.8.-), encoded by HMPREF0541_RS11655 or HMPREF0541_RS10190.
- 2 Phosphatidylglycerol (12-methyltridecanoyl, iso-C14) <=> cardiolipin (12-methyl-tridecanoyl, iso-C14) + Glycerol in the cytoplasm. isotetradecanoyl-cardiolipin synthase (EC 2.7.8.-), encoded by HMPREF0541_RS11655 or HMPREF0541_RS10190.
- 2 Phosphatidylglycerol (13-methyltetradecanoyl, iso-C15) <=> cardiolipin (13-methyl-tetradecanoyl, iso-C15) + Glycerol in the cytoplasm. isopentadecanoyl-cardiolipin synthase (EC 2.7.8.-), encoded by HMPREF0541_RS10190 or HMPREF0541_RS11655.
- 2 Phosphatidylglycerol (14-methylpentadecanoyl, iso-C16) <=> cardiolipin (14-methyl-pentadecanoyl, iso-C16) + Glycerol in the cytoplasm. isohexadecanoyl-cardiolipin synthase (EC 2.7.8.-), encoded by HMPREF0541_RS10190 or HMPREF0541_RS11655.
- 2 Phosphatidylglycerol (15-methyl-hexadecanoyl, iso-C17) <=> cardiolipin (15-methyl-hexadecanoyl, iso-C17) + Glycerol in the cytoplasm. isoheptadecanoyl-cardiolipin synthase (EC 2.7.8.-), encoded by HMPREF0541_RS10190 or HMPREF0541_RS11655.
- Glycerol + NAD+ => glycerone + H+ + NADH in the cytoplasm. Glycerol dehydrogenase (EC 1.1.1.6), encoded by HMPREF0541_RS12345 or HMPREF0541_RS12345.
- ATP + Glycerol => ADP + Glycerol 3-phosphate + H+ in the cytoplasm. Glycerol Kinase (EC 2.7.1.30), encoded by HMPREF0541_RS03665 or WP_005714156.1 or WP_005684152.1 or HMPREF0541_RS00305.
- Dodecanoyl-ACP (n-C12:0ACP) + Glycerol 3-phosphate => 1-acyl-sn-glycerol 3-phosphate(2-) + acyl carrier protein in the cytoplasm. glycerol-3-phosphate acyltransferase (C12:0) (EC 2.3.1.15), encoded by HMPREF0541_RS06580 and HMPREF0541_RS09945.
- 1-acyl-sn-glycerol 3-phosphate(2-) + Dodecanoyl-ACP (n-C12:0ACP) => acyl carrier protein + 1,2-didodecanoyl-sn-glycerol 3-phosphate in the cytoplasm. 1-tetradecanoyl-sn-glycerol 3-phosphate O-acyltransferase (n-C12:0) (EC 2.3.1.51), encoded by WP_005711815.1 or EL173_RS08335 or WP_005711821.1 or HMPREF0541_RS06460.
- CTP + H+ + 1,2-didodecanoyl-sn-glycerol 3-phosphate => CDP-1,2-didodecanoylglycerol + Diphosphate in the cytoplasm. CDP-diacylglycerol synthetase (n-C12:0) (EC 2.7.7.41), encoded by WP_005711688.1 or HMPREF0541_RS06420.
- CDP-1,2-didodecanoylglycerol + Glycerol 3-phosphate => CMP + H+ + Phosphatidylglycerophosphate (didodecanoyl, n-C12:0) in the cytoplasm. Phosphatidylglycerol synthase (n-C12:0) (EC 2.7.8.5), encoded by WP_005713297.1 or HMPREF0541_RS01050.
- H2O + Phosphatidylglycerophosphate (didodecanoyl, n-C12:0) => Phosphatidylglycerol (didodecanoyl, n-C12:0) + phosphate in the cytoplasm. phosphatidylglycerol phosphate phosphatase (n-C14:0) (EC 3.1.3.27), encoded by EL173_RS04050.
- 1-acyl-sn-glycerol 3-phosphate(2-) + H2O => laurate + Glycerol 3-phosphate + H+ in the cytoplasm. Lysophospholipase L1 (2-acylglycerophosphotidate, n-C12:0) (EC 3.1.1.5), encoded by WP_005710361.1.
- Glycerol 3-phosphate + Myristoyl-ACP (n-C14:0ACP) => 1-tetradecanoyl-sn-glycerol 3-phosphate + acyl carrier protein in the cytoplasm. glycerol-3-phosphate acyltransferase (C14:0) (EC 2.3.1.15), encoded by HMPREF0541_RS06580 and HMPREF0541_RS09945.
- 1-tetradecanoyl-sn-glycerol 3-phosphate + Myristoyl-ACP (n-C14:0ACP) => acyl carrier protein + 1,2-ditetradecanoyl-sn-glycerol 3-phosphate in the cytoplasm. 1-tetradecanoyl-sn-glycerol 3-phosphate O-acyltransferase (n-C14:0) (EC 2.3.1.51), encoded by HMPREF0541_RS06460 or WP_005711815.1 or WP_005711821.1 or EL173_RS08335.
- 1-tetradecanoyl-sn-glycerol 3-phosphate + H2O => Glycerol 3-phosphate + H+ + tetradecanoate (n-C14:0) in the cytoplasm. Lysophospholipase L1 (2-acylglycerophosphotidate, n-C14:0) (EC 3.1.1.5), encoded by WP_005710361.1.
- Glycerol 3-phosphate + cis-tetradec-7-enoyl-[acyl-carrier protein] (n-C14:1) => 1-tetradec-7-enoyl-sn-glycerol 3-phosphate + acyl carrier protein in the cytoplasm. glycerol-3-phosphate acyltransferase (C14:1) (EC 2.3.1.15), encoded by HMPREF0541_RS06580 and HMPREF0541_RS09945.
- 1-tetradec-7-enoyl-sn-glycerol 3-phosphate + cis-tetradec-7-enoyl-[acyl-carrier protein] (n-C14:1) => acyl carrier protein + 1,2-ditetradec-7-enoyl-sn-glycerol 3-phosphate in the cytoplasm. 1-tetradec-7-enoyl-sn-glycerol 3-phosphate O-acyltransferase (n-C14:1) (EC 2.3.1.51), encoded by WP_005711815.1 or WP_005711821.1 or EL173_RS08335 or HMPREF0541_RS06460.
- CTP + H+ + 1,2-ditetradec-7-enoyl-sn-glycerol 3-phosphate => CDP-1,2-ditetradec-7-enoylglycerol + Diphosphate in the cytoplasm. CDP-diacylglycerol synthetase (n-C14:1) (EC 2.7.7.41), encoded by HMPREF0541_RS06420 or WP_005711688.1.
- CDP-1,2-ditetradec-7-enoylglycerol + Glycerol 3-phosphate => CMP + H+ + Phosphatidylglycerophosphate (ditetradec-7-enoyl, n-C14:1) in the cytoplasm. Phosphatidylglycerol synthase (n-C14:1) (EC 2.7.8.5), encoded by HMPREF0541_RS01050 or WP_005713297.1.
- H2O + Phosphatidylglycerophosphate (ditetradec-7-enoyl, n-C14:1) => Phosphatidylglycerol (ditetradec-7-enoyl, n-C14:1) + phosphate in the cytoplasm. phosphatidylglycerol phosphate phosphatase (n-C14:1) (EC 3.1.3.27), encoded by EL173_RS04050.
- 1-tetradec-7-enoyl-sn-glycerol 3-phosphate + H2O => Glycerol 3-phosphate + H+ + tetradecenoate (n-C14:1) in the cytoplasm. Lysophospholipase L1 (2-acylglycerophosphotidate, n-C14:1) (EC 3.1.1.5), encoded by WP_005710361.1.
- Glycerol 3-phosphate + Palmitoyl-ACP (n-C16:0ACP) => 1-hexadecanoyl-sn-glycerol 3-phosphate + acyl carrier protein in the cytoplasm. glycerol-3-phosphate acyltransferase (C16:0) (EC 2.3.1.15), encoded by HMPREF0541_RS09945 and HMPREF0541_RS06580.
- 1-hexadecanoyl-sn-glycerol 3-phosphate + Palmitoyl-CoA (n-C16:0CoA) => CoA + 1,2-dihexadecanoyl-sn-glycerol 3-phosphate in the cytoplasm. palmitoyl-1-acylglycerol-3-phosphate O-acyltransferase (EC 2.3.1.51), encoded by EL173_RS08335 or WP_005711821.1 or WP_005711815.1 or HMPREF0541_RS06460.
- CTP + H+ + 1,2-dihexadecanoyl-sn-glycerol 3-phosphate => CDP-1,2-dihexadecanoylglycerol + Diphosphate in the cytoplasm. CDP-diacylglycerol synthetase (n-C16:0) (EC 2.7.7.41), encoded by HMPREF0541_RS06420 or WP_005711688.1.
- CDP-1,2-dihexadecanoylglycerol + Glycerol 3-phosphate => CMP + H+ + Phosphatidylglycerophosphate (dihexadecanoyl, n-C16:0) in the cytoplasm. Phosphatidylglycerol synthase (n-C16:0) (EC 2.7.8.5), encoded by HMPREF0541_RS01050 or WP_005713297.1.
- H2O + Phosphatidylglycerophosphate (dihexadecanoyl, n-C16:0) => Phosphatidylglycerol (dihexadecanoyl, n-C16:0) + phosphate in the cytoplasm. phosphatidylglycerol phosphate phosphatase (n-C16:0) (EC 3.1.3.27), encoded by EL173_RS04050.
- 1-hexadecanoyl-sn-glycerol 3-phosphate + Palmitoyl-ACP (n-C16:0ACP) => acyl carrier protein + 1,2-dihexadecanoyl-sn-glycerol 3-phosphate in the cytoplasm. 1-hexadecanoyl-sn-glycerol 3-phosphate O-acyltransferase (n-C16:0) (EC 2.3.1.51), encoded by HMPREF0541_RS06460 or WP_005711815.1 or EL173_RS08335 or WP_005711821.1.
- 1-hexadecanoyl-sn-glycerol 3-phosphate + H2O => Glycerol 3-phosphate + H+ + Hexadecanoate (n-C16:0) in the cytoplasm. Lysophospholipase L1 (2-acylglycerophosphotidate, n-C16:0) (EC 3.1.1.5), encoded by WP_005710361.1.
- Glycerol 3-phosphate + cis-hexadec-9-enoyl-[acyl-carrier protein] (n-C16:1) => 1-hexadec-9-enoyl-sn-glycerol 3-phosphate + acyl carrier protein in the cytoplasm. glycerol-3-phosphate acyltransferase (C16:1) (EC 2.3.1.15), encoded by HMPREF0541_RS09945 and HMPREF0541_RS06580.
- 1-hexadec-9-enoyl-sn-glycerol 3-phosphate + cis-hexadec-9-enoyl-[acyl-carrier protein] (n-C16:1) => acyl carrier protein + 1,2-dihexadec-9-enoyl-sn-glycerol 3-phosphate in the cytoplasm. 1-hexadec-7-enoyl-sn-glycerol 3-phosphate O-acyltransferase (n-C16:1) (EC 2.3.1.51), encoded by HMPREF0541_RS06460 or WP_005711815.1 or EL173_RS08335 or WP_005711821.1.
- CTP + H+ + 1,2-dihexadec-9-enoyl-sn-glycerol 3-phosphate => CDP-1,2-dihexadec-9-enoylglycerol + Diphosphate in the cytoplasm. CDP-diacylglycerol synthetase (n-C16:1) (EC 2.7.7.41), encoded by HMPREF0541_RS06420 or WP_005711688.1.
- CDP-1,2-dihexadec-9-enoylglycerol + Glycerol 3-phosphate => CMP + H+ + Phosphatidylglycerophosphate (dihexadec-9-enoyl, n-C16:1) in the cytoplasm. Phosphatidylglycerol synthase (n-C16:1) (EC 2.7.8.5), encoded by WP_005713297.1 or HMPREF0541_RS01050.
- H2O + Phosphatidylglycerophosphate (dihexadec-9-enoyl, n-C16:1) => Phosphatidylglycerol (dihexadec-9-enoyl, n-C16:1) + phosphate in the cytoplasm. phosphatidylglycerol phosphate phosphatase (n-C16:1) (EC 3.1.3.27), encoded by EL173_RS04050.
- 1-hexadec-9-enoyl-sn-glycerol 3-phosphate + H2O => Glycerol 3-phosphate + H+ + Hexadecenoate (n-C16:1) in the cytoplasm. Lysophospholipase L1 (2-acylglycerophosphotidate, n-C16:1) (EC 3.1.1.5), encoded by WP_005710361.1.
- Glycerol 3-phosphate + Octadecanoyl-ACP (n-C18:0ACP) => 1-octadecanoyl-sn-glycerol 3-phosphate + acyl carrier protein in the cytoplasm. glycerol-3-phosphate acyltransferase (C18:0) (EC 2.3.1.15), encoded by HMPREF0541_RS06580 and HMPREF0541_RS09945.
- 1-octadecanoyl-sn-glycerol 3-phosphate + Stearoyl-CoA (n-C18:0CoA) => CoA + 1,2-dioctadecanoyl-sn-glycerol 3-phosphate in the cytoplasm. stearoyl-1-acylglycerol-3-phosphate O-acyltransferase (EC 2.3.1.51), encoded by WP_005711815.1 or WP_005711821.1 or EL173_RS08335 or HMPREF0541_RS06460.
- CTP + H+ + 1,2-dioctadecanoyl-sn-glycerol 3-phosphate => CDP-1,2-dioctadecanoylglycerol + Diphosphate in the cytoplasm. CDP-diacylglycerol synthetase (n-C18:0) (EC 2.7.7.41), encoded by HMPREF0541_RS06420 or WP_005711688.1.
- CDP-1,2-dioctadecanoylglycerol + Glycerol 3-phosphate => CMP + H+ + Phosphatidylglycerophosphate (dioctadecanoyl, n-C18:0) in the cytoplasm. Phosphatidylglycerol synthase (n-C18:0) (EC 2.7.8.5), encoded by WP_005713297.1 or HMPREF0541_RS01050.
- H2O + Phosphatidylglycerophosphate (dioctadecanoyl, n-C18:0) => Phosphatidylglycerol (dioctadecanoyl, n-C18:0) + phosphate in the cytoplasm. phosphatidylglycerol phosphate phosphatase (n-C18:0) (EC 3.1.3.27), encoded by EL173_RS04050.
- CDP-1,2-dioctadecanoylglycerol + L-serine => CMP + H+ + phosphatidylserine (dioctadecanoyl, n-C18:0) in the cytoplasm. Phosphatidylserine syntase (n-C18:0) (EC 2.7.8.8), no gene assigned.
- H+ + phosphatidylserine (dioctadecanoyl, n-C18:0) => CO2 + phosphatidylethanolamine (dioctadecanoyl, n-C18:0) in the cytoplasm. Phosphatidylserine decarboxylase (n-C18:0) (EC 4.1.1.65), no gene assigned.
- 1-octadecanoyl-sn-glycerol 3-phosphate + Octadecanoyl-ACP (n-C18:0ACP) => acyl carrier protein + 1,2-dioctadecanoyl-sn-glycerol 3-phosphate in the cytoplasm. 1-octadecanoyl-sn-glycerol 3-phosphate O-acyltransferase (n-C18:0) (EC 2.3.1.51), encoded by EL173_RS08335 or WP_005711821.1 or WP_005711815.1 or HMPREF0541_RS06460.
- 1-octadecanoyl-sn-glycerol 3-phosphate + H2O => Glycerol 3-phosphate + H+ + octadecanoate (n-C18:0) in the cytoplasm. Lysophospholipase L1 (2-acylglycerophosphotidate, n-C18:0) (EC 3.1.1.5), encoded by WP_005710361.1.
- Glycerol 3-phosphate + cis-octadec-11-enoyl-[acyl-carrier protein] (n-C18:1) => 1-octadec-11-enoyl-sn-glycerol 3-phosphate + acyl carrier protein in the cytoplasm. glycerol-3-phosphate acyltransferase (C18:1) (EC 2.3.1.15), encoded by HMPREF0541_RS06580 and HMPREF0541_RS09945.
- 1-octadec-11-enoyl-sn-glycerol 3-phosphate + cis-octadec-11-enoyl-[acyl-carrier protein] (n-C18:1) => acyl carrier protein + 1,2-dioctadec-11-enoyl-sn-glycerol 3-phosphate in the cytoplasm. 1-octadec-7-enoyl-sn-glycerol 3-phosphate O-acyltransferase (n-C18:1) (EC 2.3.1.51), encoded by HMPREF0541_RS06460 or WP_005711821.1 or EL173_RS08335 or WP_005711815.1.
- CTP + H+ + 1,2-dioctadec-11-enoyl-sn-glycerol 3-phosphate => CDP-1,2-dioctadec-11-enoylglycerol + Diphosphate in the cytoplasm. CDP-diacylglycerol synthetase (n-C18:1) (EC 2.7.7.41), encoded by HMPREF0541_RS06420 or WP_005711688.1.
- CDP-1,2-dioctadec-11-enoylglycerol + Glycerol 3-phosphate => CMP + H+ + Phosphatidylglycerophosphate (dioctadec-11-enoyl, n-C18:1) in the cytoplasm. Phosphatidylglycerol synthase (n-C18:1) (EC 2.7.8.5), encoded by HMPREF0541_RS01050 or WP_005713297.1.
- H2O + Phosphatidylglycerophosphate (dioctadec-11-enoyl, n-C18:1) => Phosphatidylglycerol (dioctadec-11-enoyl, n-C18:1) + phosphate in the cytoplasm. phosphatidylglycerol phosphate phosphatase (n-C18:1) (EC 3.1.3.27), encoded by EL173_RS04050.
- 1-octadec-11-enoyl-sn-glycerol 3-phosphate + H2O => Glycerol 3-phosphate + H+ + octadecenoate (n-C18:1) in the cytoplasm. Lysophospholipase L1 (2-acylglycerophosphotidate, n-C18:1) (EC 3.1.1.5), encoded by WP_005710361.1.
- fa4coa,Anteiso-C15:0 CoA Anteisopentadecanoyl-CoA + Glycerol 3-phosphate + H+ => 1-anteisopentadecanoyl-sn-glycerol 3-phosphate (12-methyl-tetradecanoyl, anteiso-C15) + CoA in the cytoplasm. anteisopentadecanoyl-glycerol-3-phosphate O-acyltransferase (EC 2.3.1.15), encoded by HMPREF0541_RS06580 and HMPREF0541_RS09945.
- 1-anteisopentadecanoyl-sn-glycerol 3-phosphate (12-methyl-tetradecanoyl, anteiso-C15) + fa4coa,Anteiso-C15:0 CoA Anteisopentadecanoyl-CoA => CoA + H+ + 1,2-dianteisopentadecanoyl-sn-glycerol 3-phosphate (12-methyl-tetradecanoyl, anteiso-C15) in the cytoplasm. anteisopentadecanoyl-1-acylglycerol-3-phosphate O-acyltransferase (EC 2.3.1.51), encoded by WP_005711821.1 or EL173_RS08335 or WP_005711815.1 or HMPREF0541_RS06460.
- CTP + H+ + 1,2-dianteisopentadecanoyl-sn-glycerol 3-phosphate (12-methyl-tetradecanoyl, anteiso-C15) => CDP-1,2-dianteisopentadecanoylglycerol (12-methyl-tetradecanoyl, anteiso-C15) + Diphosphate in the cytoplasm. anteisopentadecanoyl-phosphatidate cytidylyltransferase (EC 2.7.7.41), encoded by WP_005711688.1 or HMPREF0541_RS06420.
- CDP-1,2-dianteisopentadecanoylglycerol (12-methyl-tetradecanoyl, anteiso-C15) + Glycerol 3-phosphate => CMP + H+ + Phosphatidylglycerophosphate (12-methyl-tetradecanoyl, anteiso-C15) in the cytoplasm. anteisopentadecanoyl-CDPdiacylglycerolsn-glycerol-3-phosphate 3-phosphatidyltransferase (EC 2.7.8.5), encoded by HMPREF0541_RS01050 or WP_005713297.1.
- H2O + Phosphatidylglycerophosphate (12-methyl-tetradecanoyl, anteiso-C15) => Phosphatidylglycerol (12-methyl-tetradecanoyl, anteiso-C15) + phosphate in the cytoplasm. anteisopentadecanoyl-Phosphatidylglycerophosphate phosphohydrolase (EC 3.1.3.27), encoded by EL173_RS04050.
- fa12coa,Anteiso-C17:0 CoA Anteisoheptadecanoyl-CoA + Glycerol 3-phosphate => 1-anteisoheptadecanoyl-sn-glycerol 3-phosphate (14-methyl-hexadecanoyl, anteiso-C17) + CoA in the cytoplasm. anteisoheptadecanoyl-glycerol-3-phosphate O-acyltransferase (EC 2.3.1.15), encoded by HMPREF0541_RS06580 and HMPREF0541_RS09945.
- 1-anteisoheptadecanoyl-sn-glycerol 3-phosphate (14-methyl-hexadecanoyl, anteiso-C17) + fa12coa,Anteiso-C17:0 CoA Anteisoheptadecanoyl-CoA => CoA + 1,2-dianteisoheptadecanoyl-sn-glycerol 3-phosphate (14-methyl-hexadecanoyl, anteiso-C17) in the cytoplasm. anteisoheptadecanoyl-1-acylglycerol-3-phosphate O-acyltransferase (EC 2.3.1.51), encoded by WP_005711821.1 or EL173_RS08335 or WP_005711815.1 or HMPREF0541_RS06460.
- CTP + H+ + 1,2-dianteisoheptadecanoyl-sn-glycerol 3-phosphate (14-methyl-hexadecanoyl, anteiso-C17) => CDP-1,2-dianteisoheptadecanoylglycerol (14-methyl-hexadecanoyl, anteiso-C17) + Diphosphate in the cytoplasm. anteisoheptadecanoyl-phosphatidate cytidylyltransferase (EC 2.7.7.41), encoded by HMPREF0541_RS06420 or WP_005711688.1.
- CDP-1,2-dianteisoheptadecanoylglycerol (14-methyl-hexadecanoyl, anteiso-C17) + Glycerol 3-phosphate => CMP + H+ + Phosphatidylglycerophosphate (14-methyl-hexadecanoyl, anteiso-C17) in the cytoplasm. anteisoheptadecanoyl-CDPdiacylglycerolsn-glycerol-3-phosphate 3-phosphatidyltransferase (EC 2.7.8.5), encoded by HMPREF0541_RS01050 or WP_005713297.1.
- H2O + Phosphatidylglycerophosphate (14-methyl-hexadecanoyl, anteiso-C17) => Phosphatidylglycerol (14-methyl-hexadecanoyl, anteiso-C17) + phosphate in the cytoplasm. anteisoheptadecanoyl-Phosphatidylglycerophosphate phosphohydrolase (EC 3.1.3.27), encoded by EL173_RS04050.
- CDP-1,2-dianteisoheptadecanoylglycerol (14-methyl-hexadecanoyl, anteiso-C17) + L-serine => CMP + H+ + Phosphatidylserine (14-methyl-hexadecanoyl, anteiso-C17) in the cytoplasm. anteisoheptadecanoyl-CDPdiacylglycerol-serine O-phosphatidyltransferase (EC 2.7.8.8), no gene assigned.
- H+ + Phosphatidylserine (14-methyl-hexadecanoyl, anteiso-C17) => CO2 + Phosphatidylethanolamine (14-methyl-hexadecanoyl, anteiso-C17) in the cytoplasm. anteisoheptadecanoyl-phosphatidylserine decarboxylase (EC 4.1.1.65), no gene assigned.
- Glycerol 3-phosphate + H+ + fa1coa,Iso-C14:0 CoA Isotetradecanoyl-CoA => 1-isotetradecanoyl-sn-glycerol 3-phosphate (12-methyl-tridecanoyl, iso-C14) + CoA in the cytoplasm. isotetradecanoyl-glycerol-3-phosphate O-acyltransferase (EC 2.3.1.15), encoded by HMPREF0541_RS09945 and HMPREF0541_RS06580.
- 1-isotetradecanoyl-sn-glycerol 3-phosphate (12-methyl-tridecanoyl, iso-C14) + fa1coa,Iso-C14:0 CoA Isotetradecanoyl-CoA => CoA + H+ + 1,2-diisotetradecanoyl-sn-glycerol 3-phosphate (12-methyl-tridecanoyl, iso-C14) in the cytoplasm. isotetradecanoyl-1-acylglycerol-3-phosphate O-acyltransferase (EC 2.3.1.51), encoded by WP_005711815.1 or WP_005711821.1 or EL173_RS08335 or HMPREF0541_RS06460.
- CTP + H+ + 1,2-diisotetradecanoyl-sn-glycerol 3-phosphate (12-methyl-tridecanoyl, iso-C14) => CDP-1,2-diisotetradecanoylglycerol (12-methyl-tridecanoyl, iso-C14) + Diphosphate in the cytoplasm. isotetradecanoyl-phosphatidate cytidylyltransferase (EC 2.7.7.41), encoded by WP_005711688.1 or HMPREF0541_RS06420.
- CDP-1,2-diisotetradecanoylglycerol (12-methyl-tridecanoyl, iso-C14) + Glycerol 3-phosphate => CMP + H+ + Phosphatidylglycerophosphate (12-methyltridecanoyl, iso-C14) in the cytoplasm. isotetradecanoyl-CDPdiacylglycerolsn-glycerol-3-phosphate 3-phosphatidyltransferase (EC 2.7.8.5), encoded by WP_005713297.1 or HMPREF0541_RS01050.